Ubiquinone and other terpenoid-quinone biosynthesis in Robinsoniella nov ERR2221391
Subsystem of AGORA2 Robinsoniella nov ERR2221391, a genome-scale metabolic model of Robinsoniella nov ERR2221391, version 2.01. It holds 15 reactions and 1 gene.

1. Chorismate pyruvate lyase (CHRPL), EC 4.1.3.40
   chorismate -> 4-hydroxybenzoate + Pyruvate  (cytosol)

2. Hydroxybenzoate octaprenyltransferase (HBZOPT), EC 2.5.1.39
   4-hydroxybenzoate + all-trans-Octaprenyl diphosphate -> 3-Octaprenyl-4-hydroxybenzoate + Diphosphate  (cytosol)

3. Octaprenyl-hydroxybenzoate decarboxylase (OPHBDC), EC 4.1.1.-
   3-Octaprenyl-4-hydroxybenzoate + H+ -> 2-Octaprenylphenol + CO2  (cytosol)

4. 2-Octaprenylphenol hydroxylase (anaerobic) (OPHHX3)
   2-Octaprenylphenol + 2 ATP + 3 H2O + NAD+ -> 2-Octaprenyl-6-hydroxyphenol + 2 ADP + 3 H+ + NADH + 2 phosphate  (cytosol)

5. 2-octaprenyl-6-hydroxyphenol methylase (OHPHM), EC 2.1.1.222, 2.1.1.64
   2-Octaprenyl-6-hydroxyphenol + S-Adenosyl-L-methionine -> 2-Octaprenyl-6-methoxyphenol + S-Adenosyl-L-homocysteine + H+  (cytosol)

6. 2-octaprenyl-6-methoxyphenol hydroxylase (anaerobic) (OMPHHX3), EC 1.14.13.-
   2-Octaprenyl-6-methoxyphenol + 2 ATP + 3 H2O + NAD+ -> 2-Octaprenyl-6-methoxy-1,4-benzoquinol + 2 ADP + 3 H+ + NADH + 2 phosphate  (cytosol)

7. 2-Octaprenyl-6-methoxy-benzoquinol methylase (OMBZLM), EC 2.1.1.201
   2-Octaprenyl-6-methoxy-1,4-benzoquinol + S-Adenosyl-L-methionine -> 2-Octaprenyl-3-methyl-6-methoxy- 1,4-benzoquinol + S-Adenosyl-L-homocysteine + H+  (cytosol)

8. 2-Octaprenyl-3-methyl-6-methoxy-1,4-benzoquinol hydroxylase (anaerobic) (OMMBLHX3), EC 1.14.13.-
   2-Octaprenyl-3-methyl-6-methoxy- 1,4-benzoquinol + 2 ATP + 3 H2O + NAD+ -> 2-Octaprenyl-3-methyl-5-hydroxy-6-methoxy-1,4-benzoquinol + 2 ADP + 3 H+ + NADH + 2 phosphate  (cytosol)

9. 3-Dimethylubiquinonol 3-methyltransferase (DMQMT), EC 2.1.1.64
   2-Octaprenyl-3-methyl-5-hydroxy-6-methoxy-1,4-benzoquinol + S-Adenosyl-L-methionine -> S-Adenosyl-L-homocysteine + H+ + Ubiquinol-8  (cytosol)

10. S-adenosylmethione:2-demthylmenaquinone methyltransferase (menaquinone 7), reversed (AMMQT7rev), EC 2.1.1.163
   S-Adenosyl-L-homocysteine + H+ + Menaquinone 7 -> 2-Demethylmenaquinone 7 + S-Adenosyl-L-methionine  (cytosol)

11. 1,4-dihydroxy-2-naphthoate polyprenyltransferase (DHNAOT7), EC 2.5.1.74
   2-Demethylmenaquinone 7 + CO2 + NADH + Diphosphate -> 1,4-Dihydroxy-2-naphthoate + all-trans-Heptaprenyl diphosphate + NAD+  (cytosol)

12. 1,4-dihydroxy-2-naphthoate octaprenyltransferase (DHNAOT4), EC 2.5.1.74
   1,4-Dihydroxy-2-naphthoate + H+ + all-trans-Octaprenyl diphosphate -> 2-Demethylmenaquinol 8 + CO2 + Diphosphate  (cytosol)

13. S-adenosylmethione:2-demthylmenaquinole methyltransferase (menaquinone 8) (AMMQLT8), EC 2.1.1.163
   2-Demethylmenaquinol 8 + S-Adenosyl-L-methionine -> S-Adenosyl-L-homocysteine + H+ + Menaquinol 8  (cytosol)

14. 2-heptaprenyl-1,4-naphthoquinone methyltransferase (EC 2.1.1.163) (PHYQS), EC 2.1.1.-
   S-Adenosyl-L-methionine + Demethylphylloquinone <-> S-Adenosyl-L-homocysteine + H+ + phylloquinone  (cytosol)
   Genes: ERR2221391.contigs.RAST.CDS.966

15. S-adenosylmethione:2-demthylmenaquinone methyltransferase (menaquinone 8) (AMMQT8)
   2-Demethylmenaquinone 8 + S-Adenosyl-L-methionine -> S-Adenosyl-L-homocysteine + H+ + Menaquinone 8  (cytosol)
   Genes: ERR2221391.contigs.RAST.CDS.966